# De Novo Triacylglycerol Biosynthesis TG(18:3(6Z,9Z,12Z)/20:0/20:5(5Z,8Z,11Z,14Z,17Z)) (SMP0086304, PW087323)

Organism: Caenorhabditis elegans
Category: Metabolite Pathway / Metabolic

## Steps
1. NADH + Dihydroxyacetone phosphate + Hydrogen Ion => NAD + Glycerol 3-phosphate; catalysed by Glycerol-3-phosphate dehydrogenase [NAD(+)], cytoplasmic (gpdh-2)
2. gamma-Linolenoyl-CoA + Glycerol 3-phosphate => Coenzyme A + LPA(18:3(6Z,9Z,12Z)/0:0); catalysed by Probable glycerol-3-phosphate acyltransferase, mitochondrial (acl-6)
3. Transport: LPA(18:3(6Z,9Z,12Z)/0:0) [Mitochondrial Outer Membrane] => LPA(18:3(6Z,9Z,12Z)/0:0) [Endoplasmic Reticulum Membrane]
4. Eicosanoyl-CoA + LPA(18:3(6Z,9Z,12Z)/0:0) => Coenzyme A + PA(18:3(6Z,9Z,12Z)/20:0); catalysed by Putative 1-acyl-sn-glycerol-3-phosphate acyltransferase acl-1 (acl-1)
5. Water + PA(18:3(6Z,9Z,12Z)/20:0) => DG(18:3(6Z,9Z,12Z)/20:0/0:0) + Phosphate; catalysed by LiPIN (Mammalian lipodystrophy associated) homolog (lpin-1)
6. DG(18:3(6Z,9Z,12Z)/20:0/0:0) + Eicosapentaenoyl-CoA => Coenzyme A + TG(18:3(6Z,9Z,12Z)/20:0/20:5(5Z,8Z,11Z,14Z,17Z)); catalysed by O-acyltransferase (mboa-2)

## Linked pathways
Glycolysis via Dihydroxyacetone phosphate

## Proteins
Probable glycerol-3-phosphate dehydrogenase 2 (gpdh-2, P34517); O-acyltransferase (mboa-2, Q9NCE1); LiPIN (Mammalian lipodystrophy associated) homolog (lpin-1, Q9XXT5); Putative 1-acyl-sn-glycerol-3-phosphate acyltransferase acl-1 (acl-1, Q93841); Probable glycerol-3-phosphate acyltransferase, mitochondrial (acl-6, Q22949)

## Metabolites
Coenzyme A; DG(18:3(6Z,9Z,12Z)/20:0/0:0); Dihydroxyacetone phosphate; Eicosanoyl-CoA; Eicosapentaenoyl-CoA; Glycerol 3-phosphate; Hydrogen Ion; LPA(18:3(6Z,9Z,12Z)/0:0); NAD; NADH; PA(18:3(6Z,9Z,12Z)/20:0); Phosphate; TG(18:3(6Z,9Z,12Z)/20:0/20:5(5Z,8Z,11Z,14Z,17Z)); Water; gamma-Linolenoyl-CoA

## Summary
A triglyceride (TG, triacylglycerol, TAG, or triacylglyceride) is an ester derived from glycerol and three fatty acids. Triglycerides are the main constituents of body fat in humans and other animals, as well as vegetable fat (Wikipedia). De novo biosynthesis of triglycerides is also known as the phosphatidic acid pathway. All membrane-localized enzymes are coloured dark green in the image. First, dihydroxyacetone phosphate (or glycerone phosphate) from glycolysis is used by the cytoplasmic enzyme glycerol-3-phosphate dehydrogenase [NAD(+)] to synthesize sn-glycerol 3-phosphate. Second, the mitochondrial outer membrane enzyme glycerol-3-phosphate acyltransferase esterifies an acyl-group to the sn-1 position of sn-glycerol 3-phosphate to form 1-acyl-sn-glycerol 3-phosphate (lysophosphatidic acid or LPA). The next three steps are localized to the endoplasmic reticulum membrane. The enzyme 1-acyl-sn-glycerol-3-phosphate acyltransferase converts LPA into phosphatidic acid (1,2-diacyl-sn-glycerol 3-phosphate) by esterifying an acyl-group to the sn-2 position of the glycerol backbone. Next, phosphatidate phosphatase catalyzes the conversion of phosphatidic acid into diacylglycerol. Last, the enzyme diacylglycerol O-acyltransferase synthesizes triacylglycerol from diacylglycerol and a fatty acyl-CoA.

## References
PMID 8944226, PMID 28978773, PMID 26121959, PMID 7906398, PMID 9851916, PMID 11171173